Galactose metabolism in Gardnerella vaginalis
Subsystem of 2702.424 (emmamglass/bacterialvaginosis_interactions), a genome-scale metabolic model of Gardnerella vaginalis. It holds 4 reactions and 7 genes.
The model file names no subsystems; reactions are grouped by the subsystem or pathway that their identifiers have in BiGG, VMH, KEGG or MetaCyc, so a group may be only a fragment of its pathway.
Identifiers like gva:HMPREF0424_1332 are KEGG genes, often of other species, which seem to stand in for this genome's matching genes.

- Sucrose + H2O <=> D-Fructose + ALPHA-D-GLUCOSE in the cytosol. Sucrose Alpha-Glucohydrolase (EC 3.2.1.10, 3.2.1.20, 3.2.1.26), encoded by gva:HMPREF0424_1332 or gwc:GWCH70_0704.
- beta-Lactose + H2O <=> beta D-Galactose + ALPHA-D-GLUCOSE in the cytosol. Lactose galactohydrolase (EC 3.2.1.108), encoded by bbf:BBB_0459 or bbp:BBPR_0482.
- UDP-glucose <=> UDP-galactose in the cytosol. 4-epimerase (EC 5.1.3.2), encoded by gva:HMPREF0424_1119.
- UDP-galactose <=> UDP-D-galacto-1,4-furanose in the cytosol. UDP-D-galactopyranose furanomutase (EC 5.4.99.9), encoded by gva:HMPREF0424_1179 or lacy:A4V08_23345.